One subsystem of AGORA2 Capnocytophaga sp oral taxon 332 str F0381, a genome-scale metabolic model of Capnocytophaga sp oral taxon 332 str F0381, version 2.01: 18 reactions and 11 genes.

1. aconitase (half-reaction A, Citrate hydro-lyase), EC 4.2.1.3
   Citrate <=> cis-Aconitate + Water  (cytosol)
   Genes: HMPREF9075_RS03935 and unknown gene
   MetaNetX MNXR443

2. aconitase (half-reaction B, Isocitrate hydro-lyase), EC 4.2.1.3
   cis-Aconitate + Water <=> Isocitrate  (cytosol)
   Genes: HMPREF9075_RS03935 and unknown gene
   MetaNetX MNXR30609

3. isocitrate dehydrogenase NAD, EC 1.1.1.41
   Isocitrate + Nicotinamide adenine dinucleotide <=> 2-Oxoglutarate + Carbon dioxide + Nicotinamide adenine dinucleotide - reduced  (cytosol)
   MetaNetX MNXR31728

4. isocitrate dehydrogenase (NADP), EC 1.1.1.42
   Isocitrate + Nicotinamide adenine dinucleotide phosphate <=> 2-Oxoglutarate + Carbon dioxide + Nicotinamide adenine dinucleotide phosphate - reduced  (cytosol)

5. 2-oxoglutarate dehydrogenase, EC 1.2.4.2
   2-Oxoglutarate + proton + Thiamine diphosphate => 3-Carboxy-1-hydroxypropyl-ThPP + Carbon dioxide  (cytosol)
   Genes: HMPREF9075_RS05625
   MetaNetX MNXR70375

6. 3-Carboxy-1-hydroxypropyl-ThPP:lipoamide, EC 1.2.4.2
   3-Carboxy-1-hydroxypropyl-ThPP + lipoamide <=> S-Succinyldihydrolipoamide + Thiamine diphosphate  (cytosol)
   Genes: HMPREF9075_RS05625
   MetaNetX MNXR79613

7. Oxaloacetate synthase, reversible, EC 2.3.3.1, 2.3.3.3, 4.1.3.7
   Citrate + Coenzyme A + proton <=> Acetyl-CoA + Water + Oxaloacetate  (cytosol)
   Genes: HMPREF9075_RS02130
   MetaNetX MNXR1298

8. Malate Dehydrogenase, EC 1.1.1.299, 1.1.1.37
   L-malate + Nicotinamide adenine dinucleotide <=> proton + Nicotinamide adenine dinucleotide - reduced + Oxaloacetate  (cytosol)
   Genes: HMPREF9075_RS06885
   Rhea 21435; KEGG R00342; MetaNetX MNXR101439

9. phosphoenolpyruvate carboxykinase, EC 4.1.1.49
   ATP + Oxaloacetate <=> ADP + Carbon dioxide + Phosphoenolpyruvate  (cytosol)
   Genes: HMPREF9075_RS01590
   MetaNetX MNXR4383

10. succinate dehyrdogenase, EC 1.3.99.1
   Flavin adenine dinucleotide reduced + Ubiquinone-8 <=> Flavin adenine dinucleotide oxidized + Ubiquinol-8  (cytosol)
   Genes: HMPREF9075_RS10825 and HMPREF9075_RS10820
   MetaNetX MNXR84240

11. fumarate reductase, EC 1.3.99.1
   Fumarate + Menaquinol 8 => Menaquinone 8 + Succinate  (cytosol)
   Genes: HMPREF9075_RS10825 or (HMPREF9075_RS10825 and HMPREF9075_RS10820)
   MetaNetX MNXR26704

12. succinate dehydrogenase, EC 1.3.5.2
   Flavin adenine dinucleotide oxidized + Succinate <=> Flavin adenine dinucleotide reduced + Fumarate  (cytosol)
   Genes: HMPREF9075_RS10820 and HMPREF9075_RS10825 and unknown gene
   MetaNetX MNXR82874

13. fumarate reductase, EC 1.3.99.1
   2-Demethylmenaquinol 8 + Fumarate => 2-Demethylmenaquinone 8 + Succinate  (cytosol)
   Genes: HMPREF9075_RS10825 or (HMPREF9075_RS10820 and HMPREF9075_RS10825)
   MetaNetX MNXR69006

14. succinate dehydrogenase (irreversible), EC 1.3.5.2
   Ubiquinone-8 + Succinate => Fumarate + Ubiquinol-8  (cytosol)
   Genes: HMPREF9075_RS10825 or (HMPREF9075_RS10820 and HMPREF9075_RS10825)
   MetaNetX MNXR69008

15. fumarate reductase, EC 1.3.99.1
   Fumarate + Ubiquinol-8 => Ubiquinone-8 + Succinate  (cytosol)

16. succinyl-CoA synthetase (ADP-forming), EC 6.2.1.5
   ATP + Coenzyme A + Succinate <=> ADP + hydrogenphosphate + Succinyl-CoA  (cytosol)
   Genes: HMPREF9075_RS02590 and HMPREF9075_RS09875
   MetaNetX MNXR4958

17. succinyl-CoA:enzyme N6-(dihydrolipoyl)lysine S-succinyltransferase, irreversible
   dihydrolipoamide + Succinyl-CoA => S-Succinyldihydrolipoamide + Coenzyme A  (cytosol)
   Genes: HMPREF9075_RS05620

18. Fumarase, EC 4.2.1.2
   Fumarate + Water <=> L-malate  (cytosol)
   Genes: HMPREF9075_RS02580
   Rhea 12463; KEGG R01082; MetaNetX MNXR99705

Genes: HMPREF9075_RS05625, HMPREF9075_RS03935, HMPREF9075_RS10825, HMPREF9075_RS10820, HMPREF9075_RS02580, HMPREF9075_RS06885, HMPREF9075_RS02130, HMPREF9075_RS01590, HMPREF9075_RS02590, HMPREF9075_RS09875, HMPREF9075_RS05620

Subsystem: Citric acid cycle